Pathway: Sulfur cycle - Streptomyces sp. 4F
KEGG pathway strf01320
Organism: Streptomyces sp. 4F (Prokaryotes > Bacteria > Actinomycetota > Streptomyces)
The steps and any description are KEGG's general ones. This genome's genes are matched to them by orthology.
Class: Pathway map

Assimilatory sulfate reduction, sulfate => H2S (module M00176, complete in this genome):
1) Sulfate => Adenylyl sulfate. ATP + Sulfate <=> Diphosphate + Adenylyl sulfate (R00529, EC 2.7.7.4). Catalysed by sulfate adenylyltransferase subunit 1: ASR50_27845; sulfate adenylyltransferase subunit 2: ASR50_27850.
2) Adenylyl sulfate => 3'-Phosphoadenylyl sulfate. ATP + Adenylyl sulfate <=> ADP + 3'-Phosphoadenylyl sulfate (R00509, EC 2.7.1.25). Catalysed by adenylylsulfate kinase: ASR50_27855.
3) 3'-Phosphoadenylyl sulfate => Sulfite. Thioredoxin + 3'-Phosphoadenylyl sulfate <=> Thioredoxin disulfide + Sulfite + Adenosine 3',5'-bisphosphate (R02021, EC 1.8.4.8). Catalysed by phosphoadenosine phosphosulfate reductase: ASR50_27860.
4) Sulfite => Hydrogen sulfide. Hydrogen sulfide + 6 Oxidized ferredoxin + 3 H2O <=> Sulfite + 6 Reduced ferredoxin + 6 H+ (R00859, EC 1.8.7.1). Catalysed by sulfite reductase (ferredoxin): ASR50_27870.

Further reactions:
- Hydrogen sulfide => L-Cysteine. O-Acetyl-L-serine + Hydrogen sulfide <=> L-Cysteine + Acetate (R00897, EC 2.5.1.47). Catalysed by cysteine synthase: ASR50_05135.

Other genes on the map:
- ASR50_03205: hypothetical protein [K16937; EC 1.8.5.2]
- ASR50_21895: hypothetical protein [K16937; EC 1.8.5.2]

Modules complete in this genome:
- Assimilatory sulfate reduction, sulfate => H2S (M00176)
